179636.0 (lanl/friendlyNets): Biotin metabolism
Organism: Alicycliphilus denitrificans
5 reactions and 1 gene.
The model file names no subsystems; reactions are grouped by the subsystem or pathway that their identifiers have in BiGG, VMH, KEGG or MetaCyc, so a group may be only a fragment of its pathway.

reaction | equation | compartment | EC | gene rule | PMID
Biotin:CoA ligase (AMP-forming) | BIOT + ATP → PPi + Biotinyl-5-AMP | cytosol | 6.2.1.11, 6.3.4.10, 6.3.4.11 | QKD46007.1 | -
Biotinyl-5'-AMP:apo-[carboxylase] ligase (AMP-forming) | Biotinyl-5-AMP + Apo-[carboxylase] ⇌ AMP + H+ + Holo-[carboxylase] | cytosol | 6.3.4.10, 6.3.4.11, 6.3.4.15 | QKD46007.1 | -
pimelyl-[acyl-carrier protein] methyl ester hydrolase | H2O + O-[S-(6-methoxycarbonylhexanoyl)pantetheine-4'-phosphoryl]-L-serine(1-) residue → 7-Hydroxy-7-oxoheptanoyl-[acyl-carrier protein] + Methanol | cytosol | 3.1.1.85 | - | -
RXN-11484 | L-Alanine + H+ + 7-Hydroxy-7-oxoheptanoyl-[acyl-carrier protein] → CO2 + 8-Amino-7-oxononanoate + ACP | cytosol | 2.3.1.47 | - | -
S-Adenosyl-L-methionine:8-amino-7-oxononanoate aminotransferase | 8-Amino-7-oxononanoate + S-Adenosyl-L-methionine → 7-8-Diaminononanoate + S-Adenosyl-4-methylthio-2-oxobutanoate | cytosol | 2.6.1.62 | - | -